Exchange/demand reactions in Homo sapiens (part 4 of 5)
Subsystem of ecModel_batch (SysBioChalmers/EnzymeConstrained_humanModels), a genome-scale metabolic model of Homo sapiens. It holds 1406 reactions and 9 genes.

reaction | equation | compartment | EC | gene rule | PMID
Exchange of Gamma-Glutamyl-Beta-Cyanoalanine (reversible) | gamma-glutamyl-beta-cyanoalanine [boundary] -> gamma-glutamyl-beta-cyanoalanine [extracellular] | several | - | - | -
Exchange of Uroporphyrinogeni | uroporphyrinogen I [extracellular] -> uroporphyrinogen I [boundary] | several | - | - | -
Exchange of Uroporphyrinogeni (reversible) | uroporphyrinogen I [boundary] -> uroporphyrinogen I [extracellular] | several | - | - | -
Exchange of Coproporphyrinogeni | coproporphyrinogen I [extracellular] -> coproporphyrinogen I [boundary] | several | - | - | -
Exchange of Coproporphyrinogeni (reversible) | coproporphyrinogen I [boundary] -> coproporphyrinogen I [extracellular] | several | - | - | -
Exchange of Gamma-Glutamyl-3-Aminopropiononitrile | gamma-glutamyl-3-aminopropiononitrile [extracellular] -> gamma-glutamyl-3-aminopropiononitrile [boundary] | several | - | - | -
Exchange of Gamma-Glutamyl-3-Aminopropiononitrile (reversible) | gamma-glutamyl-3-aminopropiononitrile [boundary] -> gamma-glutamyl-3-aminopropiononitrile [extracellular] | several | - | - | -
Exchange of Gm2-Pool | GM2 [extracellular] -> GM2 [boundary] | several | - | - | -
Exchange of Gm2-Pool (reversible) | GM2 [boundary] -> GM2 [extracellular] | several | - | - | -
Exchange of Gm1-Pool | GM1 [extracellular] -> GM1 [boundary] | several | - | - | -
Exchange of Gm1-Pool (reversible) | GM1 [boundary] -> GM1 [extracellular] | several | - | - | -
Exchange of 5-O-Phosphonato-Alpha-D-Ribofuranosyl Diphosphate | PRPP [extracellular] -> PRPP [boundary] | several | - | - | -
Exchange of 5-O-Phosphonato-Alpha-D-Ribofuranosyl Diphosphate (reversible) | PRPP [boundary] -> PRPP [extracellular] | several | - | - | -
Exchange of [ (2R, 3S, 4R, 5R)-5- (2, 4-Dioxo-1, 2, 3, 4-Tetrahydropyrimidin-1-Yl)-3, 4-Dihydroxyoxolan-2-Yl]Methyl {[ (3R, 4S, 5S, 6R)-3, 4, 5-Trihydroxy-6- (Hydroxymethyl)Oxan-2-Yl Phosphonato]Oxy}Phosphonate | UDP-glucose [extracellular] -> UDP-glucose [boundary] | several | - | - | -
Exchange of [ (2R, 3S, 4R, 5R)-5- (2, 4-Dioxo-1, 2, 3, 4-Tetrahydropyrimidin-1-Yl)-3, 4-Dihydroxyoxolan-2-Yl]Methyl {[ (3R, 4S, 5S, 6R)-3, 4, 5-Trihydroxy-6- (Hydroxymethyl)Oxan-2-Yl Phosphonato]Oxy}Phosphonate (reversible) | UDP-glucose [boundary] -> UDP-glucose [extracellular] | several | - | - | -
Exchange of CDP | CDP [extracellular] -> CDP [boundary] | several | - | - | -
Exchange of CDP  (reversible) | CDP [boundary] -> CDP [extracellular] | several | - | - | -
Exchange of ({[ (2R, 3S, 5R)-3-Hydroxy-5- (5-Methyl-2, 4-Dioxo-1, 2, 3, 4-Tetrahydropyrimidin-1-Yl)Oxolan-2-Yl]Methyl Phosphonato}Oxy)Phosphonate | dTDP [extracellular] -> dTDP [boundary] | several | - | - | -
Exchange of ({[ (2R, 3S, 5R)-3-Hydroxy-5- (5-Methyl-2, 4-Dioxo-1, 2, 3, 4-Tetrahydropyrimidin-1-Yl)Oxolan-2-Yl]Methyl Phosphonato}Oxy)Phosphonate  (reversible) | dTDP [boundary] -> dTDP [extracellular] | several | - | - | -
Exchange of L-3-Cyanoalanine | L-3-cyanoalanine [extracellular] -> L-3-cyanoalanine [boundary] | several | - | - | -
Exchange of L-3-Cyanoalanine  (reversible) | L-3-cyanoalanine [boundary] -> L-3-cyanoalanine [extracellular] | several | - | - | -
Exchange of Antichymotrypsin | antichymotrypsin [extracellular] -> antichymotrypsin [boundary] | several | - | - | -
Exchange of Antichymotrypsin  (reversible) | antichymotrypsin [boundary] -> antichymotrypsin [extracellular] | several | - | - | -
Exchange of Antitrypsin | antitrypsin [extracellular] -> antitrypsin [boundary] | several | - | - | -
Exchange of Antitrypsin  (reversible) | antitrypsin [boundary] -> antitrypsin [extracellular] | several | - | - | -
Exchange of Apoa1 | apoA1 [extracellular] -> apoA1 [boundary] | several | - | - | -
Exchange of Apoa1  (reversible) | apoA1 [boundary] -> apoA1 [extracellular] | several | - | - | -
Exchange of Chitobiose | chitobiose [extracellular] -> chitobiose [boundary] | several | - | - | -
Exchange of Chitobiose  (reversible) | chitobiose [boundary] -> chitobiose [extracellular] | several | - | - | -
Exchange of Glutathionyl-Leuc4 | glutathionyl-leukotriene C4 [extracellular] -> glutathionyl-leukotriene C4 [boundary] | several | - | - | -
Exchange of Glutathionyl-Leuc4  (reversible) | glutathionyl-leukotriene C4 [boundary] -> glutathionyl-leukotriene C4 [extracellular] | several | - | - | -
Exchange of S-Glutathionyl-2-4-Dinitrobenzene | S-glutathionyl-2-4-dinitrobenzene [extracellular] -> S-glutathionyl-2-4-dinitrobenzene [boundary] | several | - | - | -
Exchange of S-Glutathionyl-2-4-Dinitrobenzene  (reversible) | S-glutathionyl-2-4-dinitrobenzene [boundary] -> S-glutathionyl-2-4-dinitrobenzene [extracellular] | several | - | - | -
Exchange of S-Glutathionyl-Ethacrynic-Acid | S-glutathionyl-ethacrynic acid [extracellular] -> S-glutathionyl-ethacrynic acid [boundary] | several | - | - | -
Exchange of S-Glutathionyl-Ethacrynic-Acid  (reversible) | S-glutathionyl-ethacrynic acid [boundary] -> S-glutathionyl-ethacrynic acid [extracellular] | several | - | - | -
Exchange of Reverse-Triiodthyronine | reverse triiodthyronine [extracellular] -> reverse triiodthyronine [boundary] | several | - | - | -
Exchange of Reverse-Triiodthyronine  (reversible) | reverse triiodthyronine [boundary] -> reverse triiodthyronine [extracellular] | several | - | - | -
Exchange of Malonyl Coenzyme A | malonyl-CoA [extracellular] -> malonyl-CoA [boundary] | several | - | - | -
Exchange of Malonyl Coenzyme A  (reversible) | malonyl-CoA [boundary] -> malonyl-CoA [extracellular] | several | - | - | -
Exchange of Arachidyl Coenzyme A | eicosanoyl-CoA [extracellular] -> eicosanoyl-CoA [boundary] | several | - | - | -
Exchange of Arachidyl Coenzyme A  (reversible) | eicosanoyl-CoA [boundary] -> eicosanoyl-CoA [extracellular] | several | - | - | -
Exchange of 3-Oxodocosanoyl Coenzyme A | 3-oxodocosanoyl-CoA [extracellular] -> 3-oxodocosanoyl-CoA [boundary] | several | - | - | -
Exchange of 3-Oxodocosanoyl Coenzyme A  (reversible) | 3-oxodocosanoyl-CoA [boundary] -> 3-oxodocosanoyl-CoA [extracellular] | several | - | - | -
Exchange of Spermidine Monoaldehyde 2 | spermidine monoaldehyde 2 [extracellular] -> spermidine monoaldehyde 2 [boundary] | several | - | - | -
Exchange of Spermidine Monoaldehyde 2  (reversible) | spermidine monoaldehyde 2 [boundary] -> spermidine monoaldehyde 2 [extracellular] | several | - | - | -
Exchange of Spermidine Dialdehyde | spermidine dialdehyde [extracellular] -> spermidine dialdehyde [boundary] | several | - | - | -
Exchange of Spermidine Dialdehyde  (reversible) | spermidine dialdehyde [boundary] -> spermidine dialdehyde [extracellular] | several | - | - | -
Exchange of Spermidine Monoaldehyde 1 | spermidine monoaldehyde 1 [extracellular] -> spermidine monoaldehyde 1 [boundary] | several | - | - | -
Exchange of Spermidine Monoaldehyde 1  (reversible) | spermidine monoaldehyde 1 [boundary] -> spermidine monoaldehyde 1 [extracellular] | several | - | - | -
Exchange of 2',3'-Cyclic UMP | 2,3-cyclic-UMP [extracellular] -> 2,3-cyclic-UMP [boundary] | several | - | - | -
Exchange of 2',3'-Cyclic UMP  (reversible) | 2,3-cyclic-UMP [boundary] -> 2,3-cyclic-UMP [extracellular] | several | - | - | -
Exchange of 3'-UMP | 3-UMP [extracellular] -> 3-UMP [boundary] | several | - | - | -
Exchange of 3'-UMP  (reversible) | 3-UMP [boundary] -> 3-UMP [extracellular] | several | - | - | -
Exchange of N-Acylsphingosine | ceramide pool [extracellular] -> ceramide pool [boundary] | several | - | - | -
Exchange of N-Acylsphingosine  (reversible) | ceramide pool [boundary] -> ceramide pool [extracellular] | several | - | - | -
Exchange of Alloxan | alloxan [extracellular] -> alloxan [boundary] | several | - | - | -
Exchange of Alloxan  (reversible) | alloxan [boundary] -> alloxan [extracellular] | several | - | - | -
Exchange of (5Z, 9E, 14Z)- (8Xi, 11R, 12S)-11, 12-Epoxy-8-Hydroxyicosa-5, 9, 14-Trienoate | hepoxilin A3 [extracellular] -> hepoxilin A3 [boundary] | several | - | - | -
Exchange of (5Z, 9E, 14Z)- (8Xi, 11R, 12S)-11, 12-Epoxy-8-Hydroxyicosa-5, 9, 14-Trienoate  (reversible) | hepoxilin A3 [boundary] -> hepoxilin A3 [extracellular] | several | - | - | -
Exchange of Docosenoic Acid (C22:1) | cis-erucic acid [extracellular] -> cis-erucic acid [boundary] | several | - | - | -
Exchange of Docosenoic Acid (C22:1) (reversible) | cis-erucic acid [boundary] -> cis-erucic acid [extracellular] | several | - | - | -
Exchange of Behenic Acid | behenic acid [extracellular] -> behenic acid [boundary] | several | - | - | -
Exchange of Behenic Acid (reversible) | behenic acid [boundary] -> behenic acid [extracellular] | several | - | - | -
Exchange of Carnosine | carnosine [extracellular] -> carnosine [boundary] | several | - | - | -
Exchange of Carnosine (reversible) | carnosine [boundary] -> carnosine [extracellular] | several | - | - | -
Exchange of FMN | FMN [extracellular] -> FMN [boundary] | several | - | - | -
Exchange of FMN (reversible) | FMN [boundary] -> FMN [extracellular] | several | - | - | -
Exchange | 3-hydroxy-L-kynurenine [extracellular] -> 3-hydroxy-L-kynurenine [boundary] | several | - | - | -
Exchange  (reversible) | 3-hydroxy-L-kynurenine [boundary] -> 3-hydroxy-L-kynurenine [extracellular] | several | - | - | -
Exchange of O-Acetylcarnitine | O-acetylcarnitine [extracellular] -> O-acetylcarnitine [boundary] | several | - | - | -
Exchange of O-Acetylcarnitine (reversible) | O-acetylcarnitine [boundary] -> O-acetylcarnitine [extracellular] | several | - | - | -
Exchange of O-Propanoylcarnitine | O-propanoylcarnitine [extracellular] -> O-propanoylcarnitine [boundary] | several | - | - | -
Exchange of O-Propanoylcarnitine (reversible) | O-propanoylcarnitine [boundary] -> O-propanoylcarnitine [extracellular] | several | - | - | -
Exchange of 6Z,9Z-Octadecadienoylcarnitine | (6Z,9Z)-octadecadienoylcarnitine [extracellular] -> (6Z,9Z)-octadecadienoylcarnitine [boundary] | several | - | - | -
Exchange of 6Z,9Z-Octadecadienoylcarnitine (reversible) | (6Z,9Z)-octadecadienoylcarnitine [boundary] -> (6Z,9Z)-octadecadienoylcarnitine [extracellular] | several | - | - | -
Exchange of L-Oleoylcarnitine | octadecenoylcarnitine(5) [extracellular] -> octadecenoylcarnitine(5) [boundary] | several | - | - | -
Exchange of L-Oleoylcarnitine (reversible) | octadecenoylcarnitine(5) [boundary] -> octadecenoylcarnitine(5) [extracellular] | several | - | - | -
Exchange of O-Octadecanoyl-R-Carnitine | stearoylcarnitine [extracellular] -> stearoylcarnitine [boundary] | several | - | - | -
Exchange of O-Octadecanoyl-R-Carnitine (reversible) | stearoylcarnitine [boundary] -> stearoylcarnitine [extracellular] | several | - | - | -
Exchange of L-Palmitoylcarnitine | L-palmitoylcarnitine [extracellular] -> L-palmitoylcarnitine [boundary] | several | - | - | -
Exchange of L-Palmitoylcarnitine (reversible) | L-palmitoylcarnitine [boundary] -> L-palmitoylcarnitine [extracellular] | several | - | - | -
Exchange of Palmitoleoyl-Carnitine | palmitoleoyl-carnitine [extracellular] -> palmitoleoyl-carnitine [boundary] | several | - | - | -
Exchange of Palmitoleoyl-Carnitine (reversible) | palmitoleoyl-carnitine [boundary] -> palmitoleoyl-carnitine [extracellular] | several | - | - | -
Exchange of 12-Hydroperoxyeicosa-5, 8, 10, 14-Tetraenoate | 12(S)-HPETE [extracellular] -> 12(S)-HPETE [boundary] | several | - | - | -
Exchange of 12-Hydroperoxyeicosa-5, 8, 10, 14-Tetraenoate (reversible) | 12(S)-HPETE [boundary] -> 12(S)-HPETE [extracellular] | several | - | - | -
Exchange of O-Arachidonoyl Ethanolamine | O-Arachidonoyl Ethanolamine [extracellular] -> O-Arachidonoyl Ethanolamine [boundary] | several | - | - | -
Exchange of O-Arachidonoyl Ethanolamine (reversible) | O-Arachidonoyl Ethanolamine [boundary] -> O-Arachidonoyl Ethanolamine [extracellular] | several | - | - | -
Exchange of 13(S)-HPODE | 13(S)-HPODE [extracellular] -> 13(S)-HPODE [boundary] | several | - | - | -
Exchange of 13(S)-HPODE (reversible) | 13(S)-HPODE [boundary] -> 13(S)-HPODE [extracellular] | several | - | - | -
Exchange of 15-Hydroxy- (8Z, 11Z, 13E)-Eicosatrienoate | 15(S)-HETrE [extracellular] -> 15(S)-HETrE [boundary] | several | - | - | -
Exchange of 15-Hydroxy- (8Z, 11Z, 13E)-Eicosatrienoate (reversible) | 15(S)-HETrE [boundary] -> 15(S)-HETrE [extracellular] | several | - | - | -
Exchange of C12:0-Ethanolamide, Didecanoyl Ethanolamide | C12:0-Ethanolamide, Didecanoyl Ethanolamide [extracellular] -> C12:0-Ethanolamide, Didecanoyl Ethanolamide [boundary] | several | - | - | -
Exchange of C12:0-Ethanolamide, Didecanoyl Ethanolamide (reversible) | C12:0-Ethanolamide, Didecanoyl Ethanolamide [boundary] -> C12:0-Ethanolamide, Didecanoyl Ethanolamide [extracellular] | several | - | - | -
Exchange of Dihomo-Gamma-Linolenoyl Ethanolamide | Dihomo-Gamma-Linolenoyl Ethanolamide [extracellular] -> Dihomo-Gamma-Linolenoyl Ethanolamide [boundary] | several | - | - | -
Exchange of Dihomo-Gamma-Linolenoyl Ethanolamide (reversible) | Dihomo-Gamma-Linolenoyl Ethanolamide [boundary] -> Dihomo-Gamma-Linolenoyl Ethanolamide [extracellular] | several | - | - | -
Exchange of Docosahexaenoyl Ethanolamide | Docosahexaenoyl Ethanolamide [extracellular] -> Docosahexaenoyl Ethanolamide [boundary] | several | - | - | -
Exchange of Docosahexaenoyl Ethanolamide (reversible) | Docosahexaenoyl Ethanolamide [boundary] -> Docosahexaenoyl Ethanolamide [extracellular] | several | - | - | -
Exchange of Docosatetraenoyl Ethanolamide (22:4, Delta 7, 10, 13, 16) | Docosatetraenoyl Ethanolamide (22:4, Delta 7, 10, 13, 16) [extracellular] -> Docosatetraenoyl Ethanolamide (22:4, Delta 7, 10, 13, 16) [boundary] | several | - | - | -
Exchange of Docosatetraenoyl Ethanolamide (22:4, Delta 7, 10, 13, 16) (reversible) | Docosatetraenoyl Ethanolamide (22:4, Delta 7, 10, 13, 16) [boundary] -> Docosatetraenoyl Ethanolamide (22:4, Delta 7, 10, 13, 16) [extracellular] | several | - | - | -
Exchange of Heptadecanoyl Thanolamide (C17:0) | Heptadecanoyl Thanolamide (C17:0) [extracellular] -> Heptadecanoyl Thanolamide (C17:0) [boundary] | several | - | - | -
Exchange of Heptadecanoyl Thanolamide (C17:0) (reversible) | Heptadecanoyl Thanolamide (C17:0) [boundary] -> Heptadecanoyl Thanolamide (C17:0) [extracellular] | several | - | - | -
Exchange of Hexadecenoyl Ethanolamide, C16:1-Ethanolamide (Delta 9) | Hexadecenoyl Ethanolamide, C16:1-Ethanolamide (Delta 9) [extracellular] -> Hexadecenoyl Ethanolamide, C16:1-Ethanolamide (Delta 9) [boundary] | several | - | - | -
Exchange of Hexadecenoyl Ethanolamide, C16:1-Ethanolamide (Delta 9) (reversible) | Hexadecenoyl Ethanolamide, C16:1-Ethanolamide (Delta 9) [boundary] -> Hexadecenoyl Ethanolamide, C16:1-Ethanolamide (Delta 9) [extracellular] | several | - | - | -
Exchange of Homogentisate | homogentisate [extracellular] -> homogentisate [boundary] | several | - | - | -
Exchange of Homogentisate (reversible) | homogentisate [boundary] -> homogentisate [extracellular] | several | - | - | -
Exchange of Linoleoyl Ethanolamide | Linoleoyl Ethanolamide [extracellular] -> Linoleoyl Ethanolamide [boundary] | several | - | - | -
Exchange of Linoleoyl Ethanolamide (reversible) | Linoleoyl Ethanolamide [boundary] -> Linoleoyl Ethanolamide [extracellular] | several | - | - | -
Exchange of (R)-Mevalonate | (R)-mevalonate [extracellular] -> (R)-mevalonate [boundary] | several | - | - | -
Exchange of (R)-Mevalonate (reversible) | (R)-mevalonate [boundary] -> (R)-mevalonate [extracellular] | several | - | - | -
Exchange of Oleoyl Ethanolamide | Oleoyl Ethanolamide [extracellular] -> Oleoyl Ethanolamide [boundary] | several | - | - | -
Exchange of Oleoyl Ethanolamide (reversible) | Oleoyl Ethanolamide [boundary] -> Oleoyl Ethanolamide [extracellular] | several | - | - | -
Exchange of 2-Linoleoylglycerophosphocholine | 2-Linoleoylglycerophosphocholine [extracellular] -> 2-Linoleoylglycerophosphocholine [boundary] | several | - | - | -
Exchange of 2-Linoleoylglycerophosphocholine (reversible) | 2-Linoleoylglycerophosphocholine [boundary] -> 2-Linoleoylglycerophosphocholine [extracellular] | several | - | - | -
Exchange of 2-Oleoylglycerophosphocholine | 2-Oleoylglycerophosphocholine [extracellular] -> 2-Oleoylglycerophosphocholine [boundary] | several | - | - | -
Exchange of 2-Oleoylglycerophosphocholine (reversible) | 2-Oleoylglycerophosphocholine [boundary] -> 2-Oleoylglycerophosphocholine [extracellular] | several | - | - | -
Exchange of 2-Stearoylglycerophosphocholine | 2-Stearoylglycerophosphocholine [extracellular] -> 2-Stearoylglycerophosphocholine [boundary] | several | - | - | -
Exchange of 2-Stearoylglycerophosphocholine (reversible) | 2-Stearoylglycerophosphocholine [boundary] -> 2-Stearoylglycerophosphocholine [extracellular] | several | - | - | -
Exchange of 1-Arachidonoyl-Glycero-3-Phosphocholine | 1-Arachidonoyl-Glycero-3-Phosphocholine [extracellular] -> 1-Arachidonoyl-Glycero-3-Phosphocholine [boundary] | several | - | - | -
Exchange of 1-Arachidonoyl-Glycero-3-Phosphocholine (reversible) | 1-Arachidonoyl-Glycero-3-Phosphocholine [boundary] -> 1-Arachidonoyl-Glycero-3-Phosphocholine [extracellular] | several | - | - | -
Exchange of 1-Docosahexaenoylglycerophosphocholine | 1-Docosahexaenoylglycerophosphocholine [extracellular] -> 1-Docosahexaenoylglycerophosphocholine [boundary] | several | - | - | -
Exchange of 1-Docosahexaenoylglycerophosphocholine (reversible) | 1-Docosahexaenoylglycerophosphocholine [boundary] -> 1-Docosahexaenoylglycerophosphocholine [extracellular] | several | - | - | -
Exchange of 1-Eicosadienoylglycerophosphocholine (Delta 11, 14) | 1-Eicosadienoylglycerophosphocholine (Delta 11,14) [extracellular] -> 1-Eicosadienoylglycerophosphocholine (Delta 11,14) [boundary] | several | - | - | -
Exchange of 1-Eicosadienoylglycerophosphocholine (Delta 11, 14) (reversible) | 1-Eicosadienoylglycerophosphocholine (Delta 11,14) [boundary] -> 1-Eicosadienoylglycerophosphocholine (Delta 11,14) [extracellular] | several | - | - | -
Exchange of 1-Eicosatrienoylglycerophosphocholine (Delta 11, 14, 17) | 1-Eicosatrienoylglycerophosphocholine (Delta 11, 14, 17) [extracellular] -> 1-Eicosatrienoylglycerophosphocholine (Delta 11, 14, 17) [boundary] | several | - | - | -
Exchange of 1-Eicosatrienoylglycerophosphocholine (Delta 11, 14, 17) (reversible) | 1-Eicosatrienoylglycerophosphocholine (Delta 11, 14, 17) [boundary] -> 1-Eicosatrienoylglycerophosphocholine (Delta 11, 14, 17) [extracellular] | several | - | - | -
Exchange of 1-Heptadecanoylglycerophosphocholine | 1-Heptadecanoylglycerophosphocholine [extracellular] -> 1-Heptadecanoylglycerophosphocholine [boundary] | several | - | - | -
Exchange of 1-Heptadecanoylglycerophosphocholine (reversible) | 1-Heptadecanoylglycerophosphocholine [boundary] -> 1-Heptadecanoylglycerophosphocholine [extracellular] | several | - | - | -
Exchange of 1-Linoleoylglycerophosphocholine (Delta 9, 12) | 1-Linoleoylglycerophosphocholine (Delta 9,12) [extracellular] -> 1-Linoleoylglycerophosphocholine (Delta 9,12) [boundary] | several | - | - | -
Exchange of 1-Linoleoylglycerophosphocholine (Delta 9, 12) (reversible) | 1-Linoleoylglycerophosphocholine (Delta 9,12) [boundary] -> 1-Linoleoylglycerophosphocholine (Delta 9,12) [extracellular] | several | - | - | -
Exchange of 1-Myristoylglycerophosphocholine | 1-Myristoylglycerophosphocholine [extracellular] -> 1-Myristoylglycerophosphocholine [boundary] | several | - | - | -
Exchange of 1-Myristoylglycerophosphocholine (reversible) | 1-Myristoylglycerophosphocholine [boundary] -> 1-Myristoylglycerophosphocholine [extracellular] | several | - | - | -
Exchange of 1-Pentadecanoylglycerophosphocholine, Sn1-Lpc (15:0) | 1-Pentadecanoylglycerophosphocholine, Sn1-Lpc (15:0) [extracellular] -> 1-Pentadecanoylglycerophosphocholine, Sn1-Lpc (15:0) [boundary] | several | - | - | -
Exchange of 1-Pentadecanoylglycerophosphocholine, Sn1-Lpc (15:0) (reversible) | 1-Pentadecanoylglycerophosphocholine, Sn1-Lpc (15:0) [boundary] -> 1-Pentadecanoylglycerophosphocholine, Sn1-Lpc (15:0) [extracellular] | several | - | - | -
Exchange of 1-Octadeca-Trienoylglycerophosphocholine, Sn1-Lpc (18:3, Delta 9, 12, 15) | 1-Octadeca-Trienoylglycerophosphocholine, Sn1-Lpc (18:3, Delta 9, 12, 15) [extracellular] -> 1-Octadeca-Trienoylglycerophosphocholine, Sn1-Lpc (18:3, Delta 9, 12, 15) [boundary] | several | - | - | -
Exchange of 1-Octadeca-Trienoylglycerophosphocholine, Sn1-Lpc (18:3, Delta 9, 12, 15) (reversible) | 1-Octadeca-Trienoylglycerophosphocholine, Sn1-Lpc (18:3, Delta 9, 12, 15) [boundary] -> 1-Octadeca-Trienoylglycerophosphocholine, Sn1-Lpc (18:3, Delta 9, 12, 15) [extracellular] | several | - | - | -
Exchange of 1-Octadeca-Trienoylglycerophosphocholine, Sn1-Lpc (18:3, Delta 6, 9, 12) | 1-Octadeca-Trienoylglycerophosphocholine, Sn1-Lpc (18:3, Delta 6, 9, 12) [extracellular] -> 1-Octadeca-Trienoylglycerophosphocholine, Sn1-Lpc (18:3, Delta 6, 9, 12) [boundary] | several | - | - | -
Exchange of 1-Octadeca-Trienoylglycerophosphocholine, Sn1-Lpc (18:3, Delta 6, 9, 12) (reversible) | 1-Octadeca-Trienoylglycerophosphocholine, Sn1-Lpc (18:3, Delta 6, 9, 12) [boundary] -> 1-Octadeca-Trienoylglycerophosphocholine, Sn1-Lpc (18:3, Delta 6, 9, 12) [extracellular] | several | - | - | -
Exchange of 1-NoNADecanoylglycerophosphocholine, Sn1-Lpc (19:0) | 1-Nonadecanoylglycerophosphocholine, Sn1-Lpc (19:0) [extracellular] -> 1-Nonadecanoylglycerophosphocholine, Sn1-Lpc (19:0) [boundary] | several | - | - | -
Exchange of 1-NoNADecanoylglycerophosphocholine, Sn1-Lpc (19:0) (reversible) | 1-Nonadecanoylglycerophosphocholine, Sn1-Lpc (19:0) [boundary] -> 1-Nonadecanoylglycerophosphocholine, Sn1-Lpc (19:0) [extracellular] | several | - | - | -
Exchange of 1-Eicosenoylglycerophosphocholine (Delta 11) , Sn1-Lpc (20:1) | 1-Eicosenoylglycerophosphocholine (Delta 11) ,Sn1-Lpc (20:1) [extracellular] -> 1-Eicosenoylglycerophosphocholine (Delta 11) ,Sn1-Lpc (20:1) [boundary] | several | - | - | -
Exchange of 1-Eicosenoylglycerophosphocholine (Delta 11) , Sn1-Lpc (20:1) (reversible) | 1-Eicosenoylglycerophosphocholine (Delta 11) ,Sn1-Lpc (20:1) [boundary] -> 1-Eicosenoylglycerophosphocholine (Delta 11) ,Sn1-Lpc (20:1) [extracellular] | several | - | - | -
Exchange of 1-Dihomo-Linolenoylglycerophosphocholine (20:3, Delta 8, 11, 14), Lysopc A C20:3 | 1-Dihomo-Linolenoylglycerophosphocholine (20:3, Delta 8, 11, 14), Lysopc A C20:3 [extracellular] -> 1-Dihomo-Linolenoylglycerophosphocholine (20:3, Delta 8, 11, 14), Lysopc A C20:3 [boundary] | several | - | - | -
Exchange of 1-Dihomo-Linolenoylglycerophosphocholine (20:3, Delta 8, 11, 14), Lysopc A C20:3 (reversible) | 1-Dihomo-Linolenoylglycerophosphocholine (20:3, Delta 8, 11, 14), Lysopc A C20:3 [boundary] -> 1-Dihomo-Linolenoylglycerophosphocholine (20:3, Delta 8, 11, 14), Lysopc A C20:3 [extracellular] | several | - | - | -
Exchange of 1-Eicosatetraenoylglycerophosphocholine (Delta 8, 11, 14, 17), Sn1-Lpc (20:4) | 1-Eicosatetraenoylglycerophosphocholine (Delta 8, 11, 14, 17), Sn1-Lpc (20:4) [extracellular] -> 1-Eicosatetraenoylglycerophosphocholine (Delta 8, 11, 14, 17), Sn1-Lpc (20:4) [boundary] | several | - | - | -
Exchange of 1-Eicosatetraenoylglycerophosphocholine (Delta 8, 11, 14, 17), Sn1-Lpc (20:4) (reversible) | 1-Eicosatetraenoylglycerophosphocholine (Delta 8, 11, 14, 17), Sn1-Lpc (20:4) [boundary] -> 1-Eicosatetraenoylglycerophosphocholine (Delta 8, 11, 14, 17), Sn1-Lpc (20:4) [extracellular] | several | - | - | -
Exchange of 1-Eicosapentenoylglycerophosphocholine (Delta 5, 8, 11, 14, 17), Sn1-Lpc (20:5) | 1-Eicosapentenoylglycerophosphocholine (Delta 5, 8, 11, 14, 17), Sn1-Lpc (20:5) [extracellular] -> 1-Eicosapentenoylglycerophosphocholine (Delta 5, 8, 11, 14, 17), Sn1-Lpc (20:5) [boundary] | several | - | - | -
Exchange of 1-Eicosapentenoylglycerophosphocholine (Delta 5, 8, 11, 14, 17), Sn1-Lpc (20:5) (reversible) | 1-Eicosapentenoylglycerophosphocholine (Delta 5, 8, 11, 14, 17), Sn1-Lpc (20:5) [boundary] -> 1-Eicosapentenoylglycerophosphocholine (Delta 5, 8, 11, 14, 17), Sn1-Lpc (20:5) [extracellular] | several | - | - | -
Exchange of 1-Docosatetraenoylglycerophosphocholine (Delta 7, 10, 13, 16), Sn1-Lpc (22:4) | 1-Docosatetraenoylglycerophosphocholine (Delta 7, 10, 13, 16), Sn1-Lpc (22:4) [extracellular] -> 1-Docosatetraenoylglycerophosphocholine (Delta 7, 10, 13, 16), Sn1-Lpc (22:4) [boundary] | several | - | - | -
Exchange of 1-Docosatetraenoylglycerophosphocholine (Delta 7, 10, 13, 16), Sn1-Lpc (22:4) (reversible) | 1-Docosatetraenoylglycerophosphocholine (Delta 7, 10, 13, 16), Sn1-Lpc (22:4) [boundary] -> 1-Docosatetraenoylglycerophosphocholine (Delta 7, 10, 13, 16), Sn1-Lpc (22:4) [extracellular] | several | - | - | -
Exchange of 1-Docosapentenoylglycerophosphocholine (Delta 7, 10, 13, 16, 19), Sn1-Lpc (22:5)-W3 | 1-Docosapentenoylglycerophosphocholine (Delta 7, 10, 13, 16, 19), Sn1-Lpc (22:5)-W3 [extracellular] -> 1-Docosapentenoylglycerophosphocholine (Delta 7, 10, 13, 16, 19), Sn1-Lpc (22:5)-W3 [boundary] | several | - | - | -
Exchange of 1-Docosapentenoylglycerophosphocholine (Delta 7, 10, 13, 16, 19), Sn1-Lpc (22:5)-W3 (reversible) | 1-Docosapentenoylglycerophosphocholine (Delta 7, 10, 13, 16, 19), Sn1-Lpc (22:5)-W3 [boundary] -> 1-Docosapentenoylglycerophosphocholine (Delta 7, 10, 13, 16, 19), Sn1-Lpc (22:5)-W3 [extracellular] | several | - | - | -
Exchange of 1-Docosapentenoylglycerophosphocholine (Delta 4, 7, 10, 13, 16), Sn1-Lpc (22:5)-W6 | 1-Docosapentenoylglycerophosphocholine (Delta 4, 7, 10, 13, 16), Sn1-Lpc (22:5)-W6 [extracellular] -> 1-Docosapentenoylglycerophosphocholine (Delta 4, 7, 10, 13, 16), Sn1-Lpc (22:5)-W6 [boundary] | several | - | - | -
Exchange of 1-Docosapentenoylglycerophosphocholine (Delta 4, 7, 10, 13, 16), Sn1-Lpc (22:5)-W6 (reversible) | 1-Docosapentenoylglycerophosphocholine (Delta 4, 7, 10, 13, 16), Sn1-Lpc (22:5)-W6 [boundary] -> 1-Docosapentenoylglycerophosphocholine (Delta 4, 7, 10, 13, 16), Sn1-Lpc (22:5)-W6 [extracellular] | several | - | - | -
Exchange of 1-Docosahexenoylglycerophosphocholine (Delta 4, 7, 10, 13, 16, 19), Sn1-Lpc (22:6) | 1-Docosahexenoylglycerophosphocholine (Delta 4, 7, 10, 13, 16, 19), Sn1-Lpc (22:6) [extracellular] -> 1-Docosahexenoylglycerophosphocholine (Delta 4, 7, 10, 13, 16, 19), Sn1-Lpc (22:6) [boundary] | several | - | - | -
Exchange of 1-Docosahexenoylglycerophosphocholine (Delta 4, 7, 10, 13, 16, 19), Sn1-Lpc (22:6) (reversible) | 1-Docosahexenoylglycerophosphocholine (Delta 4, 7, 10, 13, 16, 19), Sn1-Lpc (22:6) [boundary] -> 1-Docosahexenoylglycerophosphocholine (Delta 4, 7, 10, 13, 16, 19), Sn1-Lpc (22:6) [extracellular] | several | - | - | -
Exchange of 1-Lignocericylglycerophosphocholine (24:0), Lysopc A C24 | 1-Lignocericylglycerophosphocholine (24:0), Lysopc A C24 [extracellular] -> 1-Lignocericylglycerophosphocholine (24:0), Lysopc A C24 [boundary] | several | - | - | -
Exchange of 1-Lignocericylglycerophosphocholine (24:0), Lysopc A C24 (reversible) | 1-Lignocericylglycerophosphocholine (24:0), Lysopc A C24 [boundary] -> 1-Lignocericylglycerophosphocholine (24:0), Lysopc A C24 [extracellular] | several | - | - | -
Exchange of 1-Oleoylglycerophosphocholine (Delta 9) | 1-Oleoylglycerophosphocholine (Delta 9) [extracellular] -> 1-Oleoylglycerophosphocholine (Delta 9) [boundary] | several | - | - | -
Exchange of 1-Oleoylglycerophosphocholine (Delta 9) (reversible) | 1-Oleoylglycerophosphocholine (Delta 9) [boundary] -> 1-Oleoylglycerophosphocholine (Delta 9) [extracellular] | several | - | - | -
Exchange of 1-Palmitoylglycerophosphocholine | 1-Palmitoylglycerophosphocholine [extracellular] -> 1-Palmitoylglycerophosphocholine [boundary] | several | - | - | -
Exchange of 1-Palmitoylglycerophosphocholine (reversible) | 1-Palmitoylglycerophosphocholine [boundary] -> 1-Palmitoylglycerophosphocholine [extracellular] | several | - | - | -
Exchange of 1-Palmitoleoylglycerophosphocholine (Delta 9) | 1-Palmitoleoylglycerophosphocholine (Delta 9) [extracellular] -> 1-Palmitoleoylglycerophosphocholine (Delta 9) [boundary] | several | - | - | -
Exchange of 1-Palmitoleoylglycerophosphocholine (Delta 9) (reversible) | 1-Palmitoleoylglycerophosphocholine (Delta 9) [boundary] -> 1-Palmitoleoylglycerophosphocholine (Delta 9) [extracellular] | several | - | - | -
Exchange of 1-Stearoylglycerophosphocholine | 1-Stearoylglycerophosphocholine [extracellular] -> 1-Stearoylglycerophosphocholine [boundary] | several | - | - | -
Exchange of 1-Stearoylglycerophosphocholine (reversible) | 1-Stearoylglycerophosphocholine [boundary] -> 1-Stearoylglycerophosphocholine [extracellular] | several | - | - | -
Exchange of Erythro-5-Hydroxy-L-Lysinium | L-hydroxylysine [extracellular] -> L-hydroxylysine [boundary] | several | - | - | -
Exchange of Erythro-5-Hydroxy-L-Lysinium (reversible) | L-hydroxylysine [boundary] -> L-hydroxylysine [extracellular] | several | - | - | -
Exchange of 1-Didecanoylglycerophosphoethanolamine (C12:0 Pe) | 1-Didecanoylglycerophosphoethanolamine (C12:0 Pe) [extracellular] -> 1-Didecanoylglycerophosphoethanolamine (C12:0 Pe) [boundary] | several | - | - | -
Exchange of 1-Didecanoylglycerophosphoethanolamine (C12:0 Pe) (reversible) | 1-Didecanoylglycerophosphoethanolamine (C12:0 Pe) [boundary] -> 1-Didecanoylglycerophosphoethanolamine (C12:0 Pe) [extracellular] | several | - | - | -
Exchange of 1-Tridecanoylglycerophosphoethanolamine (C13:0 Pe) | 1-Tridecanoylglycerophosphoethanolamine (C13:0 Pe) [extracellular] -> 1-Tridecanoylglycerophosphoethanolamine (C13:0 Pe) [boundary] | several | - | - | -
Exchange of 1-Tridecanoylglycerophosphoethanolamine (C13:0 Pe) (reversible) | 1-Tridecanoylglycerophosphoethanolamine (C13:0 Pe) [boundary] -> 1-Tridecanoylglycerophosphoethanolamine (C13:0 Pe) [extracellular] | several | - | - | -
Exchange of 1-Myristoylglycerophosphoethanolamine (C14:0 Pe) | 1-Myristoylglycerophosphoethanolamine (C14:0 Pe) [extracellular] -> 1-Myristoylglycerophosphoethanolamine (C14:0 Pe) [boundary] | several | - | - | -
Exchange of 1-Myristoylglycerophosphoethanolamine (C14:0 Pe) (reversible) | 1-Myristoylglycerophosphoethanolamine (C14:0 Pe) [boundary] -> 1-Myristoylglycerophosphoethanolamine (C14:0 Pe) [extracellular] | several | - | - | -
Exchange of 1-Pentadecanoylglycerophosphoethanolamine (C15:0 Pe) | 1-Pentadecanoylglycerophosphoethanolamine (C15:0 Pe) [extracellular] -> 1-Pentadecanoylglycerophosphoethanolamine (C15:0 Pe) [boundary] | several | - | - | -
Exchange of 1-Pentadecanoylglycerophosphoethanolamine (C15:0 Pe) (reversible) | 1-Pentadecanoylglycerophosphoethanolamine (C15:0 Pe) [boundary] -> 1-Pentadecanoylglycerophosphoethanolamine (C15:0 Pe) [extracellular] | several | - | - | -
Exchange of 1-Hexadecenoylglycerophosphoethanolamine (C16:1 Pe, Delta 9) | 1-Hexadecenoylglycerophosphoethanolamine (C16:1 Pe, Delta 9) [extracellular] -> 1-Hexadecenoylglycerophosphoethanolamine (C16:1 Pe, Delta 9) [boundary] | several | - | - | -
Exchange of 1-Hexadecenoylglycerophosphoethanolamine (C16:1 Pe, Delta 9) (reversible) | 1-Hexadecenoylglycerophosphoethanolamine (C16:1 Pe, Delta 9) [boundary] -> 1-Hexadecenoylglycerophosphoethanolamine (C16:1 Pe, Delta 9) [extracellular] | several | - | - | -
Exchange of 1-Heptadecanoylglycerophosphoethanolamine (C17:0 Pe) | 1-Heptadecanoylglycerophosphoethanolamine (C17:0 Pe) [extracellular] -> 1-Heptadecanoylglycerophosphoethanolamine (C17:0 Pe) [boundary] | several | - | - | -
Exchange of 1-Heptadecanoylglycerophosphoethanolamine (C17:0 Pe) (reversible) | 1-Heptadecanoylglycerophosphoethanolamine (C17:0 Pe) [boundary] -> 1-Heptadecanoylglycerophosphoethanolamine (C17:0 Pe) [extracellular] | several | - | - | -
Exchange of 1-Eicosatrienoylglycerophosphoethanolamine (Delta 11, 14, 17), Lpe (20:3) | 1-Eicosatrienoylglycerophosphoethanolamine (Delta 11, 14, 17), Lpe (20:3) [extracellular] -> 1-Eicosatrienoylglycerophosphoethanolamine (Delta 11, 14, 17), Lpe (20:3) [boundary] | several | - | - | -
Exchange of 1-Eicosatrienoylglycerophosphoethanolamine (Delta 11, 14, 17), Lpe (20:3) (reversible) | 1-Eicosatrienoylglycerophosphoethanolamine (Delta 11, 14, 17), Lpe (20:3) [boundary] -> 1-Eicosatrienoylglycerophosphoethanolamine (Delta 11, 14, 17), Lpe (20:3) [extracellular] | several | - | - | -
Exchange of 1-Docosatetraenoyglycerophosphoethanolamine (22:4, Delta 7, 10, 13, 16) | 1-Docosatetraenoyglycerophosphoethanolamine (22:4, Delta 7, 10, 13, 16) [extracellular] -> 1-Docosatetraenoyglycerophosphoethanolamine (22:4, Delta 7, 10, 13, 16) [boundary] | several | - | - | -
Exchange of 1-Docosatetraenoyglycerophosphoethanolamine (22:4, Delta 7, 10, 13, 16) (reversible) | 1-Docosatetraenoyglycerophosphoethanolamine (22:4, Delta 7, 10, 13, 16) [boundary] -> 1-Docosatetraenoyglycerophosphoethanolamine (22:4, Delta 7, 10, 13, 16) [extracellular] | several | - | - | -
Exchange of 1-Docosahexenoylglyceroethanolamine (Delta 4, 7, 10, 13, 16, 19), Lpe (22:6) | 1-Docosahexenoylglyceroethanolamine (Delta 4, 7, 10, 13, 16, 19), Lpe (22:6) [extracellular] -> 1-Docosahexenoylglyceroethanolamine (Delta 4, 7, 10, 13, 16, 19), Lpe (22:6) [boundary] | several | - | - | -
Exchange of 1-Docosahexenoylglyceroethanolamine (Delta 4, 7, 10, 13, 16, 19), Lpe (22:6) (reversible) | 1-Docosahexenoylglyceroethanolamine (Delta 4, 7, 10, 13, 16, 19), Lpe (22:6) [boundary] -> 1-Docosahexenoylglyceroethanolamine (Delta 4, 7, 10, 13, 16, 19), Lpe (22:6) [extracellular] | several | - | - | -
Exchange of 2-Linoleoylglycerophosphoethanolamine | 2-Linoleoylglycerophosphoethanolamine [extracellular] -> 2-Linoleoylglycerophosphoethanolamine [boundary] | several | - | - | -
Exchange of 2-Linoleoylglycerophosphoethanolamine (reversible) | 2-Linoleoylglycerophosphoethanolamine [boundary] -> 2-Linoleoylglycerophosphoethanolamine [extracellular] | several | - | - | -
Exchange of 1-Arachidonoyl-Sn-Glycero-3-Phosphoethanolamine | 1-Arachidonoyl-Sn-Glycero-3-Phosphoethanolamine [extracellular] -> 1-Arachidonoyl-Sn-Glycero-3-Phosphoethanolamine [boundary] | several | - | - | -
Exchange of 1-Arachidonoyl-Sn-Glycero-3-Phosphoethanolamine (reversible) | 1-Arachidonoyl-Sn-Glycero-3-Phosphoethanolamine [boundary] -> 1-Arachidonoyl-Sn-Glycero-3-Phosphoethanolamine [extracellular] | several | - | - | -
Exchange of 1-Dihomo-Linolenoylglycerophosphoethanolamine (20:3, Delta 8, 11, 14) | 1-Dihomo-Linolenoylglycerophosphoethanolamine (20:3, Delta 8, 11, 14) [extracellular] -> 1-Dihomo-Linolenoylglycerophosphoethanolamine (20:3, Delta 8, 11, 14) [boundary] | several | - | - | -
Exchange of 1-Dihomo-Linolenoylglycerophosphoethanolamine (20:3, Delta 8, 11, 14) (reversible) | 1-Dihomo-Linolenoylglycerophosphoethanolamine (20:3, Delta 8, 11, 14) [boundary] -> 1-Dihomo-Linolenoylglycerophosphoethanolamine (20:3, Delta 8, 11, 14) [extracellular] | several | - | - | -
Exchange of 1-Linoleoylglycerophosphoethanolamine (Delta 9, 12) | 1-Linoleoylglycerophosphoethanolamine (Delta 9,12) [extracellular] -> 1-Linoleoylglycerophosphoethanolamine (Delta 9,12) [boundary] | several | - | - | -
Exchange of 1-Linoleoylglycerophosphoethanolamine (Delta 9, 12) (reversible) | 1-Linoleoylglycerophosphoethanolamine (Delta 9,12) [boundary] -> 1-Linoleoylglycerophosphoethanolamine (Delta 9,12) [extracellular] | several | - | - | -
Exchange of Pentadecanoyl Thanolamide (C15:0) | Pentadecanoyl Thanolamide (C15:0) [extracellular] -> Pentadecanoyl Thanolamide (C15:0) [boundary] | several | - | - | -
Exchange of Pentadecanoyl Thanolamide (C15:0) (reversible) | Pentadecanoyl Thanolamide (C15:0) [boundary] -> Pentadecanoyl Thanolamide (C15:0) [extracellular] | several | - | - | -
Exchange of 1-Oleoylglycerophosphoethanolamine (Delta 9) | 1-Oleoylglycerophosphoethanolamine (Delta 9) [extracellular] -> 1-Oleoylglycerophosphoethanolamine (Delta 9) [boundary] | several | - | - | -
Exchange of 1-Oleoylglycerophosphoethanolamine (Delta 9) (reversible) | 1-Oleoylglycerophosphoethanolamine (Delta 9) [boundary] -> 1-Oleoylglycerophosphoethanolamine (Delta 9) [extracellular] | several | - | - | -
Exchange of 1-Palmitoylglycerophosphoethanolamine | 1-Palmitoylglycerophosphoethanolamine [extracellular] -> 1-Palmitoylglycerophosphoethanolamine [boundary] | several | - | - | -
Exchange of 1-Palmitoylglycerophosphoethanolamine (reversible) | 1-Palmitoylglycerophosphoethanolamine [boundary] -> 1-Palmitoylglycerophosphoethanolamine [extracellular] | several | - | - | -
Exchange of 1-Stearoylglycerophosphoethanolamine | 1-Stearoylglycerophosphoethanolamine [extracellular] -> 1-Stearoylglycerophosphoethanolamine [boundary] | several | - | - | -
Exchange of 1-Stearoylglycerophosphoethanolamine (reversible) | 1-Stearoylglycerophosphoethanolamine [boundary] -> 1-Stearoylglycerophosphoethanolamine [extracellular] | several | - | - | -
Exchange of Palmitoylethanolamide | Palmitoylethanolamide [extracellular] -> Palmitoylethanolamide [boundary] | several | - | - | -
Exchange of Palmitoylethanolamide (reversible) | Palmitoylethanolamide [boundary] -> Palmitoylethanolamide [extracellular] | several | - | - | -
Exchange of Sphingomyelin (D18:0/24:1) | Sm (D18:0/24:1), Sphingomyelin [extracellular] -> Sm (D18:0/24:1), Sphingomyelin [boundary] | several | - | - | -
Exchange of Sphingomyelin (D18:0/24:1) (reversible) | Sm (D18:0/24:1), Sphingomyelin [boundary] -> Sm (D18:0/24:1), Sphingomyelin [extracellular] | several | - | - | -
Exchange of Sphingomyelin (D18:1/14:0) | Sm (D18:1/14:0), Sphingomyelin [extracellular] -> Sm (D18:1/14:0), Sphingomyelin [boundary] | several | - | - | -
Exchange of Sphingomyelin (D18:1/14:0) (reversible) | Sm (D18:1/14:0), Sphingomyelin [boundary] -> Sm (D18:1/14:0), Sphingomyelin [extracellular] | several | - | - | -
Exchange of Sphingomyelin (D18:1/15:0) | Sm (D18:1/15:0), Sphingomyelin [extracellular] -> Sm (D18:1/15:0), Sphingomyelin [boundary] | several | - | - | -